AGORA2 Aeromonas caviae Ae398: Ubiquinone and other terpenoid-quinone biosynthesis
Organism: Aeromonas caviae Ae398
26 reactions and 24 genes.

reaction | equation | compartment | EC | gene rule | PMID
AMMQLT8: S-adenosylmethione:2-demthylmenaquinole methyltransferase (menaquinone 8) | 2-Demethylmenaquinol 8 + S-Adenosyl-L-methionine => S-Adenosyl-L-homocysteine + H+ + Menaquinol 8 | cytosol | 2.1.1.163 | 878320.4.peg.119 | -
AMMQT8r: S-adenosylmethione:2-demthylmenaquinone methyltransferase (menaquinone 8) | 2-Demethylmenaquinone 8 + S-Adenosyl-L-methionine <=> S-Adenosyl-L-homocysteine + H+ + Menaquinone 8 | cytosol | - | 878320.4.119.peg | -
DMQMT2: 3-demethylubiquinone-9 3-o-methyltransferase | S-Adenosyl-L-methionine + 2-Octaprenyl-3-methyl-5-hydroxy-6-methoxy-1,4-benzoquinone <=> S-Adenosyl-L-homocysteine + Ubiquinone-8 | cytosol | 2.1.1.64 | 878320.4.2646_11.peg or 878320.4.2646_11.peg | -
PHYQS: 2-heptaprenyl-1,4-naphthoquinone methyltransferase (EC 2.1.1.163) | S-Adenosyl-L-methionine + Demethylphylloquinone <=> S-Adenosyl-L-homocysteine + H+ + phylloquinone | cytosol | 2.1.1.- | g.3542.peg.900 | -
CHRPL: Chorismate pyruvate lyase | chorismate => 4-hydroxybenzoate + Pyruvate | cytosol | 4.1.3.40 | 878320.4.201_1.peg | -
HBZOPT: Hydroxybenzoate octaprenyltransferase | 4-hydroxybenzoate + all-trans-Octaprenyl diphosphate => 3-Octaprenyl-4-hydroxybenzoate + Diphosphate | cytosol | 2.5.1.39 | 878320.4.202_4.peg | -
OPHBDC: Octaprenyl-hydroxybenzoate decarboxylase | 3-Octaprenyl-4-hydroxybenzoate + H+ => 2-Octaprenylphenol + CO2 | cytosol | 4.1.1.- | 878320.4.peg.3455 | -
NOPHMO: R04987 | 2-Octaprenylphenol + H+ + NADPH + O2 => 2-Octaprenyl-6-hydroxyphenol + H2O + NADP+ | cytosol | 1.14.13.- | 878320.4.1576.peg or 878320.4.2925.peg | -
OHPHM: 2-octaprenyl-6-hydroxyphenol methylase | 2-Octaprenyl-6-hydroxyphenol + S-Adenosyl-L-methionine => 2-Octaprenyl-6-methoxyphenol + S-Adenosyl-L-homocysteine + H+ | cytosol | 2.1.1.222, 2.1.1.64 | 878320.4.2646_11.peg or 878320.4.2646_11.peg | -
2OMPHH: 2-octaprenyl-6-methoxyphenol hydroxylase | 2-Octaprenyl-6-methoxyphenol + O2 => 2-Octaprenyl-6-methoxy-1,4-benzoquinone + H2O | cytosol | 1.14.13.- | 878320.4.2926.peg | -
OMPHHX: 2-octaprenyl-6-methoxyphenol hydroxylase | 2-Octaprenyl-6-methoxyphenol + 0.5 O2 => 2-Octaprenyl-6-methoxy-1,4-benzoquinol | cytosol | - | 878320.4.peg.2926 | -
OMBZLM: 2-Octaprenyl-6-methoxy-benzoquinol methylase | 2-Octaprenyl-6-methoxy-1,4-benzoquinol + S-Adenosyl-L-methionine => 2-Octaprenyl-3-methyl-6-methoxy- 1,4-benzoquinol + S-Adenosyl-L-homocysteine + H+ | cytosol | 2.1.1.201 | 878320.4.peg.119 | -
OMMBLHX: 2-Octaprenyl-3-methyl-6-methoxy-1,4-benzoquinol hydroxylase | 2-Octaprenyl-3-methyl-6-methoxy- 1,4-benzoquinol + 0.5 O2 => 2-Octaprenyl-3-methyl-5-hydroxy-6-methoxy-1,4-benzoquinol | cytosol | - | 878320.4.peg.1576 or 878320.4.peg.2925 | -
DMQMT: 3-Dimethylubiquinonol 3-methyltransferase | 2-Octaprenyl-3-methyl-5-hydroxy-6-methoxy-1,4-benzoquinol + S-Adenosyl-L-methionine => S-Adenosyl-L-homocysteine + H+ + Ubiquinol-8 | cytosol | 2.1.1.64 | 878320.4.peg.2646 | -
OMPHHX3: 2-octaprenyl-6-methoxyphenol hydroxylase (anaerobic) | 2-Octaprenyl-6-methoxyphenol + 2 ATP + 3 H2O + NAD+ => 2-Octaprenyl-6-methoxy-1,4-benzoquinol + 2 ADP + 3 H+ + NADH + 2 phosphate | cytosol | 1.14.13.- | - | -
OPHHX: 2-Octaprenylphenol hydroxylase | 2-Octaprenylphenol + 0.5 O2 => 2-Octaprenyl-6-hydroxyphenol | cytosol | - | 878320.4.peg.121 | -
OPHHX3: 2-Octaprenylphenol hydroxylase (anaerobic) | 2-Octaprenylphenol + 2 ATP + 3 H2O + NAD+ => 2-Octaprenyl-6-hydroxyphenol + 2 ADP + 3 H+ + NADH + 2 phosphate | cytosol | - | - | -
ICHORS: isochorismate synthase | chorismate <=> Isochorismate | cytosol | 5.4.99.6 | 878320.4.517.peg | -
SEPHCHS: 2-succinyl-5-enolpyruvyl-6-hydroxy-3-cyclohexene-1-carboxylic-acid synthase | 2-Oxoglutarate + H+ + Isochorismate => 2-Succinyl-5-enolpyruvyl-6-hydroxy-3-cyclohexene-1-carboxylate + CO2 | cytosol | 2.2.1.9 | 878320.4.516.peg | -
SHCHCS3: 2-succinyl-6-hydroxy-2,4-cyclohexadiene-1-carboxylate synthase | 2-Succinyl-5-enolpyruvyl-6-hydroxy-3-cyclohexene-1-carboxylate => 2-Succinyl-6-hydroxy-2,4-cyclohexadiene-1-carboxylate + Pyruvate | cytosol | 4.2.99.20 | 878320.4.515.peg | -
SUCBZS: O-succinylbenzoate-CoA synthase | 2-Succinyl-6-hydroxy-2,4-cyclohexadiene-1-carboxylate => H2O + o-Succinylbenzoate | cytosol | 4.2.1.- | 878320.4.513.peg | -
SUCBZL: o-succinylbenzoate-CoA ligase | ATP + CoA + o-Succinylbenzoate => AMP + Diphosphate + O-Succinylbenzoyl-CoA | cytosol | 6.2.1.26 | 878320.4.512.peg | -
DHNAS: 1,4-dihydroxy-2-naphthoyl-CoA synthase | H+ + O-Succinylbenzoyl-CoA => 1,4-Dihydroxy-2-naphthoyl-CoA + H2O | cytosol | - | 878320.4.peg.514 | -
NCOAH: 1,4-dihydroxy-2-naphthoyl-CoA hydrolase | 1,4-Dihydroxy-2-naphthoyl-CoA + H2O => CoA + 1,4-Dihydroxy-2-naphthoate + H+ | cytosol | - | 878320.4.2947.peg | -
DHNAOT: 1,4-dihydroxy-2-naphthoate octaprenyltransferase | 1,4-Dihydroxy-2-naphthoate + all-trans-Octaprenyl diphosphate => 2-Demethylmenaquinone 8 + CO2 + H+ + Diphosphate | cytosol | - | 878320.4.519.peg | -
NPHS: naphthoate synthase | O-Succinylbenzoyl-CoA => CoA + 1,4-Dihydroxy-2-naphthoate | cytosol | 4.1.3.36 | 878320.4.514.peg | -

Genes: 878320.4.2926.peg, 878320.4.peg.119, 878320.4.119.peg, 878320.4.201_1.peg, 878320.4.519.peg, 878320.4.peg.514, 878320.4.peg.2646, 878320.4.2646_11.peg, 878320.4.202_4.peg, 878320.4.517.peg, 878320.4.2947.peg, 878320.4.1576.peg, 878320.4.2925.peg, 878320.4.514.peg, 878320.4.peg.1576, 878320.4.peg.2925, 878320.4.peg.2926, 878320.4.peg.3455, 878320.4.peg.121, g.3542.peg.900, 878320.4.516.peg, 878320.4.515.peg, 878320.4.512.peg, 878320.4.513.peg